Vitamin B6 metabolism in Streptococcus pyogenes serotype M49 (strain NZ131)
Subsystem of Path2Models BMID000000140874, a genome-scale metabolic model of Streptococcus pyogenes serotype M49 (strain NZ131). It holds 9 reactions and 5 genes.
The model assigns no subsystems; reactions are grouped by the KEGG pathway of their KEGG reaction, so a group may be only a fragment of its pathway. Arrows are two-way because the pipeline did not curate directions.

- H(+) + pyridoxamine 5'-phosphate(1-) + ADP ⇌ ATP + pyridoxaminium(1+) in the intracellular. ATP:pyridoxal 5'-phosphotransferase (EC 2.7.1.35), encoded by Spy49_0954c or Spy49_1567c or MetaCyc_GC4Q_1136_MONOMER. KEGG R02493.
- H2O + pyridoxamine 5'-phosphate(1-) ⇌ pyridoxaminium(1+) + phosphate in the intracellular. pyridoxamine-5'-phosphate phosphohydrolase (EC 3.1.3.74), encoded by Spy49_0954c or Spy49_1567c. KEGG R02494.
- H(+) + pyridoxine 5'-phosphate(2-) + ADP ⇌ ATP + pyridoxine in the intracellular. ATP:pyridoxine 5'-phosphotransferase (EC 2.7.1.-, 2.7.1.35), encoded by Spy49_0954c or Spy49_1567c. KEGG R01909.
- H2O + pyridoxine 5'-phosphate(2-) ⇌ pyridoxine + phosphate in the intracellular. pyridoxine-5'-phosphate phosphohydrolase (EC 3.1.3.74), encoded by Spy49_0954c or Spy49_1567c. KEGG R01911.
- H2O + pyridoxamine 5'-phosphate(1-) + dioxygen ⇌ NH4(+) + pyridoxal 5'-phosphate + hydrogen peroxide in the intracellular. Pyridoxamine-5'-phosphate:oxygen oxidoreductase (deaminating) (EC 1.4.3.5), no gene assigned. KEGG R00277.
- H(+) + pyridoxal 5'-phosphate + ADP ⇌ ATP + pyridoxal in the intracellular. ATP:pyridoxal 5'-phosphotransferase (EC 2.7.1.35), encoded by Spy49_0954c or Spy49_1567c. KEGG R00174.
- pyridoxal + phosphate ⇌ pyridoxal 5'-phosphate + H2O in the intracellular. pyridoxal-5'-phosphate phosphohydrolase (EC 3.1.3.74), encoded by Spy49_0954c or Spy49_1567c. KEGG R00173.
- dioxygen + pyridoxine 5'-phosphate(2-) ⇌ pyridoxal 5'-phosphate + hydrogen peroxide in the intracellular. Pyridoxine 5-phosphate:oxygen oxidoreductase (EC 1.4.3.5), no gene assigned. KEGG R00278.
- pyruvate + pyridoxamine 5'-phosphate(1-) ⇌ D-alanine zwitterion + pyridoxal 5'-phosphate in the intracellular. Pyridoxamine-5'-phosphate:2-oxoglutarate aminotransferase (EC 2.6.1.54, 4.1.3.38), encoded by MetaCyc_GC4Q_1085_MONOMER or MetaCyc_GC4Q_1578_MONOMER. KEGG R01147.

Genes: Spy49_0954c, Spy49_1567c, MetaCyc_GC4Q_1136_MONOMER, MetaCyc_GC4Q_1085_MONOMER, MetaCyc_GC4Q_1578_MONOMER